Model Exported from COBRA Toolbox (emilpaulitz/PCM): Lightreactions (part 6 of 14)
Organism: an organism or community that the file does not name
7 reactions and 120 genes.

(continued) and ATIshikawa_3G30240 and ATIshikawa_4G14180 and ATIshikawa_5G64990 and AtCg00070 and AtCg00080 and AtCg00220 and AtCg00300 and AtCg00550 and AtCg00560 and AtCg00570 and AtCg00690 and AtCg00700) or (ATIshikawa_CG10200 and ATIshikawa_CG10250 and ATIshikawa_CG10440 and ATIshikawa_CG11170 and ATIshikawa_CG11190 and ATIshikawa_CG11340 and ATIshikawa_1G15610 and ATIshikawa_1G42930 and ATIshikawa_1G60460 and ATIshikawa_1G71010 and ATIshikawa_2G14360 and ATIshikawa_2G29790 and ATIshikawa_3G30240 and ATIshikawa_4G14180 and ATIshikawa_5G64990 and AtCg00070 and AtCg00080 and AtCg00220 and AtCg00300 and AtCg00550 and AtCg00560 and AtCg00570 and AtCg00690 and AtCg00700) or (ATIshikawa_CG10200 and ATIshikawa_CG10250 and ATIshikawa_CG10440 and ATIshikawa_CG11170 and ATIshikawa_CG11180 and ATIshikawa_CG11350 and ATIshikawa_1G15610 and ATIshikawa_1G42930 and ATIshikawa_1G60460 and ATIshikawa_1G71010 and ATIshikawa_2G14360 and ATIshikawa_2G29790 and ATIshikawa_3G30240 and ATIshikawa_4G14180 and ATIshikawa_5G64990 and AtCg00070 and AtCg00080 and AtCg00220 and AtCg00300 and AtCg00550 and AtCg00560 and AtCg00570 and AtCg00690 and AtCg00700) or (ATIshikawa_CG10010 and ATIshikawa_CG10200 and ATIshikawa_CG10510 and ATIshikawa_CG11170 and ATIshikawa_CG11340 and ATIshikawa_CG11350 and ATIshikawa_1G15610 and ATIshikawa_1G42930 and ATIshikawa_1G60460 and ATIshikawa_1G71010 and ATIshikawa_2G14360 and ATIshikawa_2G29790 and ATIshikawa_3G30240 and ATIshikawa_4G14180 and ATIshikawa_5G64990 and AtCg00070 and AtCg00080 and AtCg00220 and AtCg00300 and AtCg00550 and AtCg00560 and AtCg00570 and AtCg00690 and AtCg00700) or (ATIshikawa_CG10200 and ATIshikawa_CG10250 and ATIshikawa_CG10300 and ATIshikawa_CG11170 and ATIshikawa_CG11190 and ATIshikawa_CG11460 and ATIshikawa_1G15610 and ATIshikawa_1G42930 and ATIshikawa_1G60460 and ATIshikawa_1G71010 and ATIshikawa_2G14360 and ATIshikawa_2G29790 and ATIshikawa_3G30240 and ATIshikawa_4G14180 and ATIshikawa_5G64990 and AtCg00070 and AtCg00080 and AtCg00220 and AtCg00300 and AtCg00550 and AtCg00560 and AtCg00570 and AtCg00690 and AtCg00700) or (ATIshikawa_CG10200 and ATIshikawa_CG10250 and ATIshikawa_CG10300 and ATIshikawa_CG11170 and ATIshikawa_CG11180 and ATIshikawa_CG11470 and ATIshikawa_1G15610 and ATIshikawa_1G42930 and ATIshikawa_1G60460 and ATIshikawa_1G71010 and ATIshikawa_2G14360 and ATIshikawa_2G29790 and ATIshikawa_3G30240 and ATIshikawa_4G14180 and ATIshikawa_5G64990 and AtCg00070 and AtCg00080 and AtCg00220 and AtCg00300 and AtCg00550 and AtCg00560 and AtCg00570 and AtCg00690 and AtCg00700) or (ATIshikawa_CG10140 and ATIshikawa_CG10200 and ATIshikawa_CG10510 and ATIshikawa_CG11170 and ATIshikawa_CG11190 and ATIshikawa_CG11340 and ATIshikawa_1G15610 and ATIshikawa_1G42930 and ATIshikawa_1G60460 and ATIshikawa_1G71010 and ATIshikawa_2G14360 and ATIshikawa_2G29790 and ATIshikawa_3G30240 and ATIshikawa_4G14180 and ATIshikawa_5G64990 and AtCg00070 and AtCg00080 and AtCg00220 and AtCg00300 and AtCg00550 and AtCg00560 and AtCg00570 and AtCg00690 and AtCg00700) or (ATIshikawa_CG10140 and ATIshikawa_CG10200 and ATIshikawa_CG10510 and ATIshikawa_CG11170 and ATIshikawa_CG11180 and ATIshikawa_CG11350 and ATIshikawa_1G15610 and ATIshikawa_1G42930 and ATIshikawa_1G60460 and ATIshikawa_1G71010 and ATIshikawa_2G14360 and ATIshikawa_2G29790 and ATIshikawa_3G30240 and ATIshikawa_4G14180 and ATIshikawa_5G64990 and AtCg00070 and AtCg00080 and AtCg00220 and AtCg00300 and AtCg00550 and AtCg00560 and AtCg00570 and AtCg00690 and AtCg00700) or (ATIshikawa_CG10010 and ATIshikawa_CG10200 and ATIshikawa_CG10640 and ATIshikawa_CG11170 and ATIshikawa_CG11190 and ATIshikawa_CG11340 and ATIshikawa_1G15610 and ATIshikawa_1G42930 and ATIshikawa_1G60460 and ATIshikawa_1G71010 and ATIshikawa_2G14360 and ATIshikawa_2G29790 and ATIshikawa_3G30240 and ATIshikawa_4G14180 and ATIshikawa_5G64990 and AtCg00070 and AtCg00080 and AtCg00220 and AtCg00300 and AtCg00550 and AtCg00560 and AtCg00570 and AtCg00690 and AtCg00700) or (ATIshikawa_CG10010 and ATIshikawa_CG10200 and ATIshikawa_CG10640 and ATIshikawa_CG11170 and ATIshikawa_CG11180 and ATIshikawa_CG11350 and ATIshikawa_1G15610 and ATIshikawa_1G42930 and ATIshikawa_1G60460 and ATIshikawa_1G71010 and ATIshikawa_2G14360 and ATIshikawa_2G29790 and ATIshikawa_3G30240 and ATIshikawa_4G14180 and ATIshikawa_5G64990 and AtCg00070 and AtCg00080 and AtCg00220 and AtCg00300 and AtCg00550 and AtCg00560 and AtCg00570 and AtCg00690 and AtCg00700) or (ATIshikawa_CG10010 and ATIshikawa_CG10200 and ATIshikawa_CG10790 and ATIshikawa_CG11170 and ATIshikawa_CG11180 and ATIshikawa_CG11190 and ATIshikawa_1G15610 and ATIshikawa_1G42930 and ATIshikawa_1G60460 and ATIshikawa_1G71010 and ATIshikawa_2G14360 and ATIshikawa_2G29790 and ATIshikawa_3G30240 and ATIshikawa_4G14180 and ATIshikawa_5G64990 and AtCg00070 and AtCg00080 and AtCg00220 and AtCg00300 and AtCg00550 and AtCg00560 and AtCg00570 and AtCg00690 and AtCg00700) or (ATIshikawa_CG10010 and ATIshikawa_CG10200 and ATIshikawa_CG10510 and ATIshikawa_CG11170 and ATIshikawa_CG11190 and ATIshikawa_CG11460 and ATIshikawa_1G15610 and ATIshikawa_1G42930 and ATIshikawa_1G60460 and ATIshikawa_1G71010 and ATIshikawa_2G14360 and ATIshikawa_2G29790 and ATIshikawa_3G30240 and ATIshikawa_4G14180 and ATIshikawa_5G64990 and AtCg00070 and AtCg00080 and AtCg00220 and AtCg00300 and AtCg00550 and AtCg00560 and AtCg00570 and AtCg00690 and AtCg00700) or (ATIshikawa_CG10010 and ATIshikawa_CG10200 and ATIshikawa_CG10510 and ATIshikawa_CG11170 and ATIshikawa_CG11180 and ATIshikawa_CG11470 and ATIshikawa_1G15610 and ATIshikawa_1G42930 and ATIshikawa_1G60460 and ATIshikawa_1G71010 and ATIshikawa_2G14360 and ATIshikawa_2G29790 and ATIshikawa_3G30240 and ATIshikawa_4G14180 and ATIshikawa_5G64990 and AtCg00070 and AtCg00080 and AtCg00220 and AtCg00300 and AtCg00550 and AtCg00560 and AtCg00570 and AtCg00690 and AtCg00700) or (ATIshikawa_CG10140 and ATIshikawa_CG10200 and ATIshikawa_CG10210 and ATIshikawa_CG11170 and ATIshikawa_CG11350 and ATIshikawa_CG11460 and ATIshikawa_1G15610 and ATIshikawa_1G42930 and ATIshikawa_1G60460 and ATIshikawa_1G71010 and ATIshikawa_2G14360 and ATIshikawa_2G29790 and ATIshikawa_3G30240 and ATIshikawa_4G14180 and ATIshikawa_5G64990 and AtCg00070 and AtCg00080 and AtCg00220 and AtCg00300 and AtCg00550 and AtCg00560 and AtCg00570 and AtCg00690 and AtCg00700) or (ATIshikawa_CG10140 and ATIshikawa_CG10200 and ATIshikawa_CG10210 and ATIshikawa_CG11170 and ATIshikawa_CG11340 and ATIshikawa_CG11470 and ATIshikawa_1G15610 and ATIshikawa_1G42930 and ATIshikawa_1G60460 and ATIshikawa_1G71010 and ATIshikawa_2G14360 and ATIshikawa_2G29790 and ATIshikawa_3G30240 and ATIshikawa_4G14180 and ATIshikawa_5G64990 and AtCg00070 and AtCg00080 and AtCg00220 and AtCg00300 and AtCg00550 and AtCg00560 and AtCg00570 and AtCg00690 and AtCg00700) or (ATIshikawa_CG10200 and ATIshikawa_CG10210 and ATIshikawa_CG10250 and ATIshikawa_CG11170 and ATIshikawa_CG11340 and ATIshikawa_CG11350 and ATIshikawa_1G15610 and ATIshikawa_1G42930 and ATIshikawa_1G60460 and ATIshikawa_1G71010 and ATIshikawa_2G14360 and ATIshikawa_2G29790 and ATIshikawa_3G30240 and ATIshikawa_4G14180 and ATIshikawa_5G64990 and AtCg00070 and AtCg00080 and AtCg00220 and AtCg00300 and AtCg00550 and AtCg00560 and AtCg00570 and AtCg00690 and AtCg00700) or (ATIshikawa_CG10140 and ATIshikawa_CG10200 and ATIshikawa_CG10640 and ATIshikawa_CG11170 and ATIshikawa_CG11180 and ATIshikawa_CG11190 and ATIshikawa_1G15610 and ATIshikawa_1G42930 and ATIshikawa_1G60460 and ATIshikawa_1G71010 and ATIshikawa_2G14360 and ATIshikawa_2G29790 and ATIshikawa_3G30240 and ATIshikawa_4G14180 and ATIshikawa_5G64990 and AtCg00070 and AtCg00080 and AtCg00220 and AtCg00300 and AtCg00550 and AtCg00560 and AtCg00570 and AtCg00690 and AtCg00700) or (ATIshikawa_CG10010 and ATIshikawa_CG10200 and ATIshikawa_CG10210 and ATIshikawa_CG11170 and ATIshikawa_CG11460 and ATIshikawa_CG11470 and ATIshikawa_1G15610 and ATIshikawa_1G42930 and ATIshikawa_1G60460 and ATIshikawa_1G71010 and ATIshikawa_2G14360 and ATIshikawa_2G29790 and ATIshikawa_3G30240 and ATIshikawa_4G14180 and ATIshikawa_5G64990 and AtCg00070 and AtCg00080 and AtCg00220 and AtCg00300 and AtCg00550 and AtCg00560 and AtCg00570 and AtCg00690 and AtCg00700) or (ATIshikawa_CG10010 and ATIshikawa_CG10200 and ATIshikawa_CG10440 and ATIshikawa_CG11170 and ATIshikawa_CG11340 and ATIshikawa_CG11350 and ATIshikawa_1G15610 and ATIshikawa_1G42930 and ATIshikawa_1G60460 and ATIshikawa_1G71010 and ATIshikawa_2G14360 and ATIshikawa_2G29790 and ATIshikawa_3G30240 and ATIshikawa_4G14180 and ATIshikawa_5G64990 and AtCg00070 and AtCg00080 and AtCg00220 and AtCg00300 and AtCg00550 and AtCg00560 and AtCg00570 and AtCg00690 and AtCg00700) or (ATIshikawa_CG10200 and ATIshikawa_CG10250 and ATIshikawa_CG10510 and ATIshikawa_CG11170 and ATIshikawa_CG11180 and ATIshikawa_CG11190 and ATIshikawa_1G15610 and ATIshikawa_1G42930 and ATIshikawa_1G60460 and ATIshikawa_1G71010 and ATIshikawa_2G14360 and ATIshikawa_2G29790 and ATIshikawa_3G30240 and ATIshikawa_4G14180 and ATIshikawa_5G64990 and AtCg00070 and AtCg00080 and AtCg00220 and AtCg00300 and AtCg00550 and AtCg00560 and AtCg00570 and AtCg00690 and AtCg00700) or (ATIshikawa_CG10140 and ATIshikawa_CG10200 and ATIshikawa_CG10300 and ATIshikawa_CG11170 and ATIshikawa_CG11340 and ATIshikawa_CG11350 and ATIshikawa_1G15610 and ATIshikawa_1G42930 and ATIshikawa_1G60460 and ATIshikawa_1G71010 and ATIshikawa_2G14360 and ATIshikawa_2G29790 and ATIshikawa_3G30240 and ATIshikawa_4G14180 and ATIshikawa_5G64990 and AtCg00070 and AtCg00080 and AtCg00220 and AtCg00300 and AtCg00550 and AtCg00560 and AtCg00570 and AtCg00690 and AtCg00700) or (ATIshikawa_CG10010 and ATIshikawa_CG10200 and ATIshikawa_CG10300 and ATIshikawa_CG11170 and ATIshikawa_CG11350 and ATIshikawa_CG11460 and ATIshikawa_1G15610 and ATIshikawa_1G42930 and ATIshikawa_1G60460 and ATIshikawa_1G71010 and ATIshikawa_2G14360 and ATIshikawa_2G29790 and ATIshikawa_3G30240 and ATIshikawa_4G14180 and ATIshikawa_5G64990 and AtCg00070 and AtCg00080 and AtCg00220 and AtCg00300 and AtCg00550 and AtCg00560 and AtCg00570 and AtCg00690 and AtCg00700) or (ATIshikawa_CG10010 and ATIshikawa_CG10200 and ATIshikawa_CG10300 and ATIshikawa_CG11170 and ATIshikawa_CG11340 and ATIshikawa_CG11470 and ATIshikawa_1G15610 and ATIshikawa_1G42930 and ATIshikawa_1G60460 and ATIshikawa_1G71010 and ATIshikawa_2G14360 and ATIshikawa_2G29790 and ATIshikawa_3G30240 and ATIshikawa_4G14180 and ATIshikawa_5G64990 and AtCg00070 and AtCg00080 and AtCg00220 and AtCg00300 and AtCg00550 and AtCg00560 and AtCg00570 and AtCg00690 and AtCg00700) or (ATIshikawa_CG10200 and ATIshikawa_CG10210 and ATIshikawa_CG10250 and ATIshikawa_CG11170 and ATIshikawa_CG11190 and ATIshikawa_CG11460 and ATIshikawa_1G15610 and ATIshikawa_1G42930 and ATIshikawa_1G60460 and ATIshikawa_1G71010 and ATIshikawa_2G14360 and ATIshikawa_2G29790 and ATIshikawa_3G30240 and ATIshikawa_4G14180 and ATIshikawa_5G64990 and AtCg00070 and AtCg00080 and AtCg00220 and AtCg00300 and AtCg00550 and AtCg00560 and AtCg00570 and AtCg00690 and AtCg00700) or (ATIshikawa_CG10200 and ATIshikawa_CG10210 and ATIshikawa_CG10250 and ATIshikawa_CG11170 and ATIshikawa_CG11180 and ATIshikawa_CG11470 and ATIshikawa_1G15610 and ATIshikawa_1G42930 and ATIshikawa_1G60460 and ATIshikawa_1G71010 and ATIshikawa_2G14360 and ATIshikawa_2G29790 and ATIshikawa_3G30240 and ATIshikawa_4G14180 and ATIshikawa_5G64990 and AtCg00070 and AtCg00080 and AtCg00220 and AtCg00300 and AtCg00550 and AtCg00560 and AtCg00570 and AtCg00690 and AtCg00700) or (ATIshikawa_CG10140 and ATIshikawa_CG10200 and ATIshikawa_CG10440 and ATIshikawa_CG11170 and ATIshikawa_CG11190 and ATIshikawa_CG11340 and ATIshikawa_1G15610 and ATIshikawa_1G42930 and ATIshikawa_1G60460 and ATIshikawa_1G71010 and ATIshikawa_2G14360 and ATIshikawa_2G29790 and ATIshikawa_3G30240 and ATIshikawa_4G14180 and ATIshikawa_5G64990 and AtCg00070 and AtCg00080 and AtCg00220 and AtCg00300 and AtCg00550 and AtCg00560 and AtCg00570 and AtCg00690 and AtCg00700) or (ATIshikawa_CG10140 and ATIshikawa_CG10200 and ATIshikawa_CG10440 and ATIshikawa_CG11170 and ATIshikawa_CG11180 and ATIshikawa_CG11350 and ATIshikawa_1G15610 and ATIshikawa_1G42930 and ATIshikawa_1G60460 and ATIshikawa_1G71010 and ATIshikawa_2G14360 and ATIshikawa_2G29790 and ATIshikawa_3G30240 and ATIshikawa_4G14180 and ATIshikawa_5G64990 and AtCg00070 and AtCg00080 and AtCg00220 and AtCg00300 and AtCg00550 and AtCg00560 and AtCg00570 and AtCg00690 and AtCg00700) or (ATIshikawa_CG10010 and ATIshikawa_CG10200 and ATIshikawa_CG10440 and ATIshikawa_CG11170 and ATIshikawa_CG11190 and ATIshikawa_CG11460 and ATIshikawa_1G15610 and ATIshikawa_1G42930 and ATIshikawa_1G60460 and ATIshikawa_1G71010 and ATIshikawa_2G14360 and ATIshikawa_2G29790 and ATIshikawa_3G30240 and ATIshikawa_4G14180 and ATIshikawa_5G64990 and AtCg00070 and AtCg00080 and AtCg00220 and AtCg00300 and AtCg00550 and AtCg00560 and AtCg00570 and AtCg00690 and AtCg00700) or (ATIshikawa_CG10010 and ATIshikawa_CG10200 and ATIshikawa_CG10440 and ATIshikawa_CG11170 and ATIshikawa_CG11180 and ATIshikawa_CG11470 and ATIshikawa_1G15610 and ATIshikawa_1G42930 and ATIshikawa_1G60460 and ATIshikawa_1G71010 and ATIshikawa_2G14360 and ATIshikawa_2G29790 and ATIshikawa_3G30240 and ATIshikawa_4G14180 and ATIshikawa_5G64990 and AtCg00070 and AtCg00080 and AtCg00220 and AtCg00300 and AtCg00550 and AtCg00560 and AtCg00570 and AtCg00690 and AtCg00700) or (ATIshikawa_CG10140 and ATIshikawa_CG10200 and ATIshikawa_CG10300 and ATIshikawa_CG11170 and ATIshikawa_CG11190 and ATIshikawa_CG11460 and ATIshikawa_1G15610 and ATIshikawa_1G42930 and ATIshikawa_1G60460 and ATIshikawa_1G71010 and ATIshikawa_2G14360 and ATIshikawa_2G29790 and ATIshikawa_3G30240 and ATIshikawa_4G14180 and ATIshikawa_5G64990 and AtCg00070 and AtCg00080 and AtCg00220 and AtCg00300 and AtCg00550 and AtCg00560 and AtCg00570 and AtCg00690 and AtCg00700) or (ATIshikawa_CG10140 and ATIshikawa_CG10200 and ATIshikawa_CG10300 and ATIshikawa_CG11170 and ATIshikawa_CG11180 and ATIshikawa_CG11470 and ATIshikawa_1G15610 and ATIshikawa_1G42930 and ATIshikawa_1G60460 and ATIshikawa_1G71010 and ATIshikawa_2G14360 and ATIshikawa_2G29790 and ATIshikawa_3G30240 and ATIshikawa_4G14180 and ATIshikawa_5G64990 and AtCg00070 and AtCg00080 and AtCg00220 and AtCg00300 and AtCg00550 and AtCg00560 and AtCg00570 and AtCg00690 and AtCg00700) or (ATIshikawa_CG10200 and ATIshikawa_CG10250 and ATIshikawa_CG10300 and ATIshikawa_CG11170 and ATIshikawa_CG11190 and ATIshikawa_CG11340 and ATIshikawa_1G15610 and ATIshikawa_1G42930 and ATIshikawa_1G60460 and ATIshikawa_1G71010 and ATIshikawa_2G14360 and ATIshikawa_2G29790 and ATIshikawa_3G30240 and ATIshikawa_4G14180 and ATIshikawa_5G64990 and AtCg00070 and AtCg00080 and AtCg00220 and AtCg00300 and AtCg00550 and AtCg00560 and AtCg00570 and AtCg00690 and AtCg00700) or (ATIshikawa_CG10200 and ATIshikawa_CG10250 and ATIshikawa_CG10300 and ATIshikawa_CG11170 and ATIshikawa_CG11180 and ATIshikawa_CG11350 and ATIshikawa_1G15610 and ATIshikawa_1G42930 and ATIshikawa_1G60460 and ATIshikawa_1G71010 and ATIshikawa_2G14360 and ATIshikawa_2G29790 and ATIshikawa_3G30240 and ATIshikawa_4G14180 and ATIshikawa_5G64990 and AtCg00070 and AtCg00080 and AtCg00220 and AtCg00300 and AtCg00550 and AtCg00560 and AtCg00570 and AtCg00690 and AtCg00700) or (ATIshikawa_CG10200 and ATIshikawa_CG10250 and ATIshikawa_CG10440 and ATIshikawa_CG11170 and ATIshikawa_CG11180 and ATIshikawa_CG11190 and ATIshikawa_1G15610 and ATIshikawa_1G42930 and ATIshikawa_1G60460 and ATIshikawa_1G71010 and ATIshikawa_2G14360 and ATIshikawa_2G29790 and ATIshikawa_3G30240 and ATIshikawa_4G14180 and ATIshikawa_5G64990 and AtCg00070 and AtCg00080 and AtCg00220 and AtCg00300 and AtCg00550 and AtCg00560 and AtCg00570 and AtCg00690 and AtCg00700) or (ATIshikawa_CG10010 and ATIshikawa_CG10200 and ATIshikawa_CG10510 and ATIshikawa_CG11170 and ATIshikawa_CG11190 and ATIshikawa_CG11340 and ATIshikawa_1G15610 and ATIshikawa_1G42930 and ATIshikawa_1G60460 and ATIshikawa_1G71010 and ATIshikawa_2G14360 and ATIshikawa_2G29790 and ATIshikawa_3G30240 and ATIshikawa_4G14180 and ATIshikawa_5G64990 and AtCg00070 and AtCg00080 and AtCg00220 and AtCg00300 and AtCg00550 and AtCg00560 and AtCg00570 and AtCg00690 and AtCg00700) or (ATIshikawa_CG10010 and ATIshikawa_CG10200 and ATIshikawa_CG10510 and ATIshikawa_CG11170 and ATIshikawa_CG11180 and ATIshikawa_CG11350 and ATIshikawa_1G15610 and ATIshikawa_1G42930 and ATIshikawa_1G60460 and ATIshikawa_1G71010 and ATIshikawa_2G14360 and ATIshikawa_2G29790 and ATIshikawa_3G30240 and ATIshikawa_4G14180 and ATIshikawa_5G64990 and AtCg00070 and AtCg00080 and AtCg00220 and AtCg00300 and AtCg00550 and AtCg00560 and AtCg00570 and AtCg00690 and AtCg00700) or (ATIshikawa_CG10140 and ATIshikawa_CG10200 and ATIshikawa_CG10210 and ATIshikawa_CG11170 and ATIshikawa_CG11340 and ATIshikawa_CG11350 and ATIshikawa_1G15610 and ATIshikawa_1G42930 and ATIshikawa_1G60460 and ATIshikawa_1G71010 and ATIshikawa_2G14360 and ATIshikawa_2G29790 and ATIshikawa_3G30240 and ATIshikawa_4G14180 and ATIshikawa_5G64990 and AtCg00070 and AtCg00080 and AtCg00220 and AtCg00300 and AtCg00550 and AtCg00560 and AtCg00570 and AtCg00690 and AtCg00700) or (ATIshikawa_CG10010 and ATIshikawa_CG10200 and ATIshikawa_CG10210 and ATIshikawa_CG11170 and ATIshikawa_CG11350 and ATIshikawa_CG11460 and ATIshikawa_1G15610 and ATIshikawa_1G42930 and ATIshikawa_1G60460 and ATIshikawa_1G71010 and ATIshikawa_2G14360 and ATIshikawa_2G29790 and ATIshikawa_3G30240 and ATIshikawa_4G14180 and ATIshikawa_5G64990 and AtCg00070 and AtCg00080 and AtCg00220 and AtCg00300 and AtCg00550 and AtCg00560 and AtCg00570 and AtCg00690 and AtCg00700) or (ATIshikawa_CG10010 and ATIshikawa_CG10200 and ATIshikawa_CG10210 and ATIshikawa_CG11170 and ATIshikawa_CG11340 and ATIshikawa_CG11470 and ATIshikawa_1G15610 and ATIshikawa_1G42930 and ATIshikawa_1G60460 and ATIshikawa_1G71010 and ATIshikawa_2G14360 and ATIshikawa_2G29790 and ATIshikawa_3G30240 and ATIshikawa_4G14180 and ATIshikawa_5G64990 and AtCg00070 and AtCg00080 and AtCg00220 and AtCg00300 and AtCg00550 and AtCg00560 and AtCg00570 and AtCg00690 and AtCg00700) or (ATIshikawa_CG10140 and ATIshikawa_CG10200 and ATIshikawa_CG10510 and ATIshikawa_CG11170 and ATIshikawa_CG11180 and ATIshikawa_CG11190 and ATIshikawa_1G15610 and ATIshikawa_1G42930 and ATIshikawa_1G60460 and ATIshikawa_1G71010 and ATIshikawa_2G14360 and ATIshikawa_2G29790 and ATIshikawa_3G30240 and ATIshikawa_4G14180 and ATIshikawa_5G64990 and AtCg00070 and AtCg00080 and AtCg00220 and AtCg00300 and AtCg00550 and AtCg00560 and AtCg00570 and AtCg00690 and AtCg00700) or (ATIshikawa_CG10010 and ATIshikawa_CG10200 and ATIshikawa_CG10640 and ATIshikawa_CG11170 and ATIshikawa_CG11180 and ATIshikawa_CG11190 and ATIshikawa_1G15610 and ATIshikawa_1G42930 and ATIshikawa_1G60460 and ATIshikawa_1G71010 and ATIshikawa_2G14360 and ATIshikawa_2G29790 and ATIshikawa_3G30240 and ATIshikawa_4G14180 and ATIshikawa_5G64990 and AtCg00070 and AtCg00080 and AtCg00220 and AtCg00300 and AtCg00550 and AtCg00560 and AtCg00570 and AtCg00690 and AtCg00700) or (ATIshikawa_CG10140 and ATIshikawa_CG10200 and ATIshikawa_CG10210 and ATIshikawa_CG11170 and ATIshikawa_CG11190 and ATIshikawa_CG11460 and ATIshikawa_1G15610 and ATIshikawa_1G42930 and ATIshikawa_1G60460 and ATIshikawa_1G71010 and ATIshikawa_2G14360 and ATIshikawa_2G29790 and ATIshikawa_3G30240 and ATIshikawa_4G14180 and ATIshikawa_5G64990 and AtCg00070 and AtCg00080 and AtCg00220 and AtCg00300 and AtCg00550 and AtCg00560 and AtCg00570 and AtCg00690 and AtCg00700) or (ATIshikawa_CG10140 and ATIshikawa_CG10200 and ATIshikawa_CG10210 and ATIshikawa_CG11170 and ATIshikawa_CG11180 and ATIshikawa_CG11470 and ATIshikawa_1G15610 and ATIshikawa_1G42930 and ATIshikawa_1G60460 and ATIshikawa_1G71010 and ATIshikawa_2G14360 and ATIshikawa_2G29790 and ATIshikawa_3G30240 and ATIshikawa_4G14180 and ATIshikawa_5G64990 and AtCg00070 and AtCg00080 and AtCg00220 and AtCg00300 and AtCg00550 and AtCg00560 and AtCg00570 and AtCg00690 and AtCg00700) or (ATIshikawa_CG10010 and ATIshikawa_CG10200 and ATIshikawa_CG10300 and ATIshikawa_CG11170 and ATIshikawa_CG11340 and ATIshikawa_CG11350 and ATIshikawa_1G15610 and ATIshikawa_1G42930 and ATIshikawa_1G60460 and ATIshikawa_1G71010 and ATIshikawa_2G14360 and ATIshikawa_2G29790 and ATIshikawa_3G30240 and ATIshikawa_4G14180 and ATIshikawa_5G64990 and AtCg00070 and AtCg00080 and AtCg00220 and AtCg00300 and AtCg00550 and AtCg00560 and AtCg00570 and AtCg00690 and AtCg00700) or (ATIshikawa_CG10200 and ATIshikawa_CG10210 and ATIshikawa_CG10250 and ATIshikawa_CG11170 and ATIshikawa_CG11190 and ATIshikawa_CG11340 and ATIshikawa_1G15610 and ATIshikawa_1G42930 and ATIshikawa_1G60460 and ATIshikawa_1G71010 and ATIshikawa_2G14360 and ATIshikawa_2G29790 and ATIshikawa_3G30240 and ATIshikawa_4G14180 and ATIshikawa_5G64990 and AtCg00070 and AtCg00080 and AtCg00220 and AtCg00300 and AtCg00550 and AtCg00560 and AtCg00570 and AtCg00690 and AtCg00700) or (ATIshikawa_CG10200 and ATIshikawa_CG10210 and ATIshikawa_CG10250 and ATIshikawa_CG11170 and ATIshikawa_CG11180 and ATIshikawa_CG11350 and ATIshikawa_1G15610 and ATIshikawa_1G42930 and ATIshikawa_1G60460 and ATIshikawa_1G71010 and ATIshikawa_2G14360 and ATIshikawa_2G29790 and ATIshikawa_3G30240 and ATIshikawa_4G14180 and ATIshikawa_5G64990 and AtCg00070 and AtCg00080 and AtCg00220 and AtCg00300 and AtCg00550 and AtCg00560 and AtCg00570 and AtCg00690 and AtCg00700) or (ATIshikawa_CG10010 and ATIshikawa_CG10200 and ATIshikawa_CG10440 and ATIshikawa_CG11170 and ATIshikawa_CG11190 and ATIshikawa_CG11340 and ATIshikawa_1G15610 and ATIshikawa_1G42930 and ATIshikawa_1G60460 and ATIshikawa_1G71010 and ATIshikawa_2G14360 and ATIshikawa_2G29790 and ATIshikawa_3G30240 and ATIshikawa_4G14180 and ATIshikawa_5G64990 and AtCg00070 and AtCg00080 and AtCg00220 and AtCg00300 and AtCg00550 and AtCg00560 and AtCg00570 and AtCg00690 and AtCg00700) or (ATIshikawa_CG10010 and ATIshikawa_CG10200 and ATIshikawa_CG10440 and ATIshikawa_CG11170 and ATIshikawa_CG11180 and ATIshikawa_CG11350 and ATIshikawa_1G15610 and ATIshikawa_1G42930 and ATIshikawa_1G60460 and ATIshikawa_1G71010 and ATIshikawa_2G14360 and ATIshikawa_2G29790 and ATIshikawa_3G30240 and ATIshikawa_4G14180 and ATIshikawa_5G64990 and AtCg00070 and AtCg00080 and AtCg00220 and AtCg00300 and AtCg00550 and AtCg00560 and AtCg00570 and AtCg00690 and AtCg00700) or (ATIshikawa_CG10140 and ATIshikawa_CG10200 and ATIshikawa_CG10300 and ATIshikawa_CG11170 and ATIshikawa_CG11190 and ATIshikawa_CG11340 and ATIshikawa_1G15610 and ATIshikawa_1G42930 and ATIshikawa_1G60460 and ATIshikawa_1G71010 and ATIshikawa_2G14360 and ATIshikawa_2G29790 and ATIshikawa_3G30240 and ATIshikawa_4G14180 and ATIshikawa_5G64990 and AtCg00070 and AtCg00080 and AtCg00220 and AtCg00300 and AtCg00550 and AtCg00560 and AtCg00570 and AtCg00690 and AtCg00700) or (ATIshikawa_CG10140 and ATIshikawa_CG10200 and ATIshikawa_CG10300 and ATIshikawa_CG11170 and ATIshikawa_CG11180 and ATIshikawa_CG11350 and ATIshikawa_1G15610 and ATIshikawa_1G42930 and ATIshikawa_1G60460 and ATIshikawa_1G71010 and ATIshikawa_2G14360 and ATIshikawa_2G29790 and ATIshikawa_3G30240 and ATIshikawa_4G14180 and ATIshikawa_5G64990 and AtCg00070 and AtCg00080 and AtCg00220 and AtCg00300 and AtCg00550 and AtCg00560 and AtCg00570 and AtCg00690 and AtCg00700) or (ATIshikawa_CG10010 and ATIshikawa_CG10200 and ATIshikawa_CG10300 and ATIshikawa_CG11170 and ATIshikawa_CG11190 and ATIshikawa_CG11460 and ATIshikawa_1G15610 and ATIshikawa_1G42930 and ATIshikawa_1G60460 and ATIshikawa_1G71010 and ATIshikawa_2G14360 and ATIshikawa_2G29790 and ATIshikawa_3G30240 and ATIshikawa_4G14180 and ATIshikawa_5G64990 and AtCg00070 and AtCg00080 and AtCg00220 and AtCg00300 and AtCg00550 and AtCg00560 and AtCg00570 and AtCg00690 and AtCg00700) or (ATIshikawa_CG10010 and ATIshikawa_CG10200 and ATIshikawa_CG10300 and ATIshikawa_CG11170 and ATIshikawa_CG11180 and ATIshikawa_CG11470 and ATIshikawa_1G15610 and ATIshikawa_1G42930 and ATIshikawa_1G60460 and ATIshikawa_1G71010 and ATIshikawa_2G14360 and ATIshikawa_2G29790 and ATIshikawa_3G30240 and ATIshikawa_4G14180 and ATIshikawa_5G64990 and AtCg00070 and AtCg00080 and AtCg00220 and AtCg00300 and AtCg00550 and AtCg00560 and AtCg00570 and AtCg00690 and AtCg00700) or (ATIshikawa_CG10140 and ATIshikawa_CG10200 and ATIshikawa_CG10440 and ATIshikawa_CG11170 and ATIshikawa_CG11180 and ATIshikawa_CG11190 and ATIshikawa_1G15610 and ATIshikawa_1G42930 and ATIshikawa_1G60460 and ATIshikawa_1G71010 and ATIshikawa_2G14360 and ATIshikawa_2G29790 and ATIshikawa_3G30240 and ATIshikawa_4G14180 and ATIshikawa_5G64990 and AtCg00070 and AtCg00080 and AtCg00220 and AtCg00300 and AtCg00550 and AtCg00560 and AtCg00570 and AtCg00690 and AtCg00700) or (ATIshikawa_CG10200 and ATIshikawa_CG10250 and ATIshikawa_CG10300 and ATIshikawa_CG11170 and ATIshikawa_CG11180 and ATIshikawa_CG11190 and ATIshikawa_1G15610 and ATIshikawa_1G42930 and ATIshikawa_1G60460 and ATIshikawa_1G71010 and ATIshikawa_2G14360 and ATIshikawa_2G29790 and ATIshikawa_3G30240 and ATIshikawa_4G14180 and ATIshikawa_5G64990 and AtCg00070 and AtCg00080 and AtCg00220 and AtCg00300 and AtCg00550 and AtCg00560 and AtCg00570 and AtCg00690 and AtCg00700) or (ATIshikawa_CG10010 and ATIshikawa_CG10200 and ATIshikawa_CG10210 and ATIshikawa_CG11170 and ATIshikawa_CG11340 and ATIshikawa_CG11350 and ATIshikawa_1G15610 and ATIshikawa_1G42930 and ATIshikawa_1G60460 and ATIshikawa_1G71010 and ATIshikawa_2G14360 and ATIshikawa_2G29790 and ATIshikawa_3G30240 and ATIshikawa_4G14180 and ATIshikawa_5G64990 and AtCg00070 and AtCg00080 and AtCg00220 and AtCg00300 and AtCg00550 and AtCg00560 and AtCg00570 and AtCg00690 and AtCg00700) or (ATIshikawa_CG10010 and ATIshikawa_CG10200 and ATIshikawa_CG10510 and ATIshikawa_CG11170 and ATIshikawa_CG11180 and ATIshikawa_CG11190 and ATIshikawa_1G15610 and ATIshikawa_1G42930 and ATIshikawa_1G60460 and ATIshikawa_1G71010 and ATIshikawa_2G14360 and ATIshikawa_2G29790 and ATIshikawa_3G30240 and ATIshikawa_4G14180 and ATIshikawa_5G64990 and AtCg00070 and AtCg00080 and AtCg00220 and AtCg00300 and AtCg00550 and AtCg00560 and AtCg00570 and AtCg00690 and AtCg00700) or (ATIshikawa_CG10140 and ATIshikawa_CG10200 and ATIshikawa_CG10210 and ATIshikawa_CG11170 and ATIshikawa_CG11190 and ATIshikawa_CG11340 and ATIshikawa_1G15610 and ATIshikawa_1G42930 and ATIshikawa_1G60460 and ATIshikawa_1G71010 and ATIshikawa_2G14360 and ATIshikawa_2G29790 and ATIshikawa_3G30240 and ATIshikawa_4G14180 and ATIshikawa_5G64990 and AtCg00070 and AtCg00080 and AtCg00220 and AtCg00300 and AtCg00550 and AtCg00560 and AtCg00570 and AtCg00690 and AtCg00700) or (ATIshikawa_CG10140 and ATIshikawa_CG10200 and ATIshikawa_CG10210 and ATIshikawa_CG11170 and ATIshikawa_CG11180 and ATIshikawa_CG11350 and ATIshikawa_1G15610 and ATIshikawa_1G42930 and ATIshikawa_1G60460 and ATIshikawa_1G71010 and ATIshikawa_2G14360 and ATIshikawa_2G29790 and ATIshikawa_3G30240 and ATIshikawa_4G14180 and ATIshikawa_5G64990 and AtCg00070 and AtCg00080 and AtCg00220 and AtCg00300 and AtCg00550 and AtCg00560 and AtCg00570 and AtCg00690 and AtCg00700) or (ATIshikawa_CG10010 and ATIshikawa_CG10200 and ATIshikawa_CG10210 and ATIshikawa_CG11170 and ATIshikawa_CG11190 and ATIshikawa_CG11460 and ATIshikawa_1G15610 and ATIshikawa_1G42930 and ATIshikawa_1G60460 and ATIshikawa_1G71010 and ATIshikawa_2G14360 and ATIshikawa_2G29790 and ATIshikawa_3G30240 and ATIshikawa_4G14180 and ATIshikawa_5G64990 and AtCg00070 and AtCg00080 and AtCg00220 and AtCg00300 and AtCg00550 and AtCg00560 and AtCg00570 and AtCg00690 and AtCg00700) or (ATIshikawa_CG10010 and ATIshikawa_CG10200 and ATIshikawa_CG10210 and ATIshikawa_CG11170 and ATIshikawa_CG11180 and ATIshikawa_CG11470 and ATIshikawa_1G15610 and ATIshikawa_1G42930 and ATIshikawa_1G60460 and ATIshikawa_1G71010 and ATIshikawa_2G14360 and ATIshikawa_2G29790 and ATIshikawa_3G30240 and ATIshikawa_4G14180 and ATIshikawa_5G64990 and AtCg00070 and AtCg00080 and AtCg00220 and AtCg00300 and AtCg00550 and AtCg00560 and AtCg00570 and AtCg00690 and AtCg00700) or (ATIshikawa_CG10010 and ATIshikawa_CG10200 and ATIshikawa_CG10300 and ATIshikawa_CG11170 and ATIshikawa_CG11190 and ATIshikawa_CG11340 and ATIshikawa_1G15610 and ATIshikawa_1G42930 and ATIshikawa_1G60460 and ATIshikawa_1G71010 and ATIshikawa_2G14360 and ATIshikawa_2G29790 and ATIshikawa_3G30240 and ATIshikawa_4G14180 and ATIshikawa_5G64990 and AtCg00070 and AtCg00080 and AtCg00220 and AtCg00300 and AtCg00550 and AtCg00560 and AtCg00570 and AtCg00690 and AtCg00700) or (ATIshikawa_CG10010 and ATIshikawa_CG10200 and ATIshikawa_CG10300 and ATIshikawa_CG11170 and ATIshikawa_CG11180 and ATIshikawa_CG11350 and ATIshikawa_1G15610 and ATIshikawa_1G42930 and ATIshikawa_1G60460 and ATIshikawa_1G71010 and ATIshikawa_2G14360 and ATIshikawa_2G29790 and ATIshikawa_3G30240 and ATIshikawa_4G14180 and ATIshikawa_5G64990 and AtCg00070 and AtCg00080 and AtCg00220 and AtCg00300 and AtCg00550 and AtCg00560 and AtCg00570 and AtCg00690 and AtCg00700) or (ATIshikawa_CG10200 and ATIshikawa_CG10210 and ATIshikawa_CG10250 and ATIshikawa_CG11170 and ATIshikawa_CG11180 and ATIshikawa_CG11190 and ATIshikawa_1G15610 and ATIshikawa_1G42930 and ATIshikawa_1G60460 and ATIshikawa_1G71010 and ATIshikawa_2G14360 and ATIshikawa_2G29790 and ATIshikawa_3G30240 and ATIshikawa_4G14180 and ATIshikawa_5G64990 and AtCg00070 and AtCg00080 and AtCg00220 and AtCg00300 and AtCg00550 and AtCg00560 and AtCg00570 and AtCg00690 and AtCg00700) or (ATIshikawa_CG10010 and ATIshikawa_CG10200 and ATIshikawa_CG10440 and ATIshikawa_CG11170 and ATIshikawa_CG11180 and ATIshikawa_CG11190 and ATIshikawa_1G15610 and ATIshikawa_1G42930 and ATIshikawa_1G60460 and ATIshikawa_1G71010 and ATIshikawa_2G14360 and ATIshikawa_2G29790 and ATIshikawa_3G30240 and ATIshikawa_4G14180 and ATIshikawa_5G64990 and AtCg00070 and AtCg00080 and AtCg00220 and AtCg00300 and AtCg00550 and AtCg00560 and AtCg00570 and AtCg00690 and AtCg00700) or (ATIshikawa_CG10140 and ATIshikawa_CG10200 and